Peptide metabolism in Escherichia coli NCCP15657
Subsystem of AGORA2 Escherichia coli NCCP15657, a genome-scale metabolic model of Escherichia coli NCCP15657, version 2.01. It holds 18 reactions and 9 genes.

1. Hydrolysis of L-alanyl-L-aspartate (ALAASP1c), EC 3.4.11.23
   L-alanyl-L-aspartate + H2O <=> L-alanine + L-aspartate  (cytosol)
   Genes: (WAK_RS0103170 or WP_001018194.1) or WAK_RS0101050 or WAK_RS0110920 or WAK_RS0121375 or WAK_RS0117980 or WAK_RS0120630 or WAK_RS0111585 or (WAK_RS0120630 or WAK_RS0100775)

2. Hydrolysis of L-alanyl-L-glutamine (ALAGLN1c), EC 3.4.11.23
   L-alanyl-L-glutamine + H2O <=> L-alanine + L-glutamine  (cytosol)
   Genes: (WP_001018194.1 or WAK_RS0103170) or WAK_RS0101050 or WAK_RS0110920 or WAK_RS0121375 or WAK_RS0117980 or WAK_RS0120630 or WAK_RS0111585 or (WAK_RS0120630 or WAK_RS0100775)

3. Hydrolysis of L-alanyl-L-glutamate (ALAGLU1c), EC 3.4.11.23
   L-alanyl-L-glutamate + H2O <=> L-alanine + L-glutamate  (cytosol)
   Genes: (WP_001018194.1 or WAK_RS0103170) or WAK_RS0101050 or WAK_RS0110920 or WAK_RS0121375 or WAK_RS0117980 or WAK_RS0120630 or WAK_RS0111585 or (WAK_RS0120630 or WAK_RS0100775)

4. Hydrolysis of L-alanylglycine (ALAGLY1c), EC 3.4.11.23
   L-alanylglycine + H2O <=> L-alanine + Glycine  (cytosol)
   Genes: (WAK_RS0103170 or WP_001018194.1) or WAK_RS0101050 or WAK_RS0110920 or WAK_RS0121375 or WAK_RS0117980 or WAK_RS0120630 or WAK_RS0111585 or (WAK_RS0120630 or WAK_RS0100775)

5. Hydrolysis of L-alanyl-L-histidine (ALAHIS1c), EC 3.4.11.23
   L-alanyl-L-histidine + H2O <=> L-alanine + L-histidine  (cytosol)
   Genes: (WP_001018194.1 or WAK_RS0103170) or WAK_RS0101050 or WAK_RS0110920 or WAK_RS0121375 or WAK_RS0117980 or WAK_RS0120630 or WAK_RS0111585 or (WAK_RS0120630 or WAK_RS0100775)

6. Hydrolysis of L-alanyl-L-leucine (ALALEU1c), EC 3.4.11.23
   L-alanyl-L-leucine + H2O <=> L-alanine + L-leucine  (cytosol)
   Genes: (WAK_RS0103170 or WP_001018194.1) or WAK_RS0101050 or WAK_RS0110920 or WAK_RS0121375 or WAK_RS0117980 or WAK_RS0120630 or WAK_RS0111585 or (WAK_RS0100775 or WAK_RS0120630)

7. Hydrolysis of L-alanyl-L-threonine (ALATHR1c), EC 3.4.11.23
   L-alanyl-L-threonine + H2O <=> L-alanine + L-threonine  (cytosol)
   Genes: (WAK_RS0103170 or WP_001018194.1) or WAK_RS0101050 or WAK_RS0110920 or WAK_RS0121375 or WAK_RS0117980 or WAK_RS0120630 or WAK_RS0111585 or (WAK_RS0100775 or WAK_RS0120630)

8. Hydrolysis of L-methionyl-L-alanine (METALA1c), EC 3.4.11.23
   H2O + L-methionyl-L-alanine <=> L-alanine + L-methionine  (cytosol)
   Genes: (WP_001018194.1 or WAK_RS0103170) or WAK_RS0101050 or WAK_RS0110920 or WAK_RS0121375 or WAK_RS0117980 or WAK_RS0120630 or WAK_RS0111585 or (WAK_RS0120630 or WAK_RS0100775)

9. Hydrolysis of Glycyl-L-methionine (GLYMET1c), EC 3.4.11.23
   Glycyl-L-methionine + H2O <=> Glycine + L-methionine  (cytosol)
   Genes: (WP_001018194.1 or WAK_RS0103170) or WAK_RS0101050 or WAK_RS0110920 or WAK_RS0121375 or WAK_RS0117980 or WAK_RS0120630 or WAK_RS0111585 or (WAK_RS0100775 or WAK_RS0120630)

10. Hydrolysis of Glycyl-L-asparagine (GLYASN1c), EC 3.4.11.23
   Glycyl-L-asparagine + H2O <=> L-asparagine + Glycine  (cytosol)
   Genes: (WAK_RS0103170 or WP_001018194.1) or WAK_RS0101050 or WAK_RS0110920 or WAK_RS0121375 or WAK_RS0117980 or WAK_RS0120630 or WAK_RS0111585 or (WAK_RS0100775 or WAK_RS0120630)

11. Hydrolysis of Glycyl-L-aspartate (GLYASP1c), EC 3.4.11.23
   Glycyl-L-aspartate + H2O <=> L-aspartate + Glycine  (cytosol)
   Genes: (WP_001018194.1 or WAK_RS0103170) or WAK_RS0101050 or WAK_RS0110920 or WAK_RS0121375 or WAK_RS0117980 or WAK_RS0120630 or WAK_RS0111585 or (WAK_RS0100775 or WAK_RS0120630)

12. Hydrolysis of Glycyl-L-glutamine (GLYGLN1c), EC 3.4.11.23
   Glycyl-L-glutamine + H2O <=> L-glutamine + Glycine  (cytosol)
   Genes: (WP_001018194.1 or WAK_RS0103170) or WAK_RS0101050 or WAK_RS0110920 or WAK_RS0121375 or WAK_RS0117980 or WAK_RS0120630 or WAK_RS0111585 or (WAK_RS0120630 or WAK_RS0100775)

13. Hydrolysis of Glycyl-L-glutamate (GLYGLU1c), EC 3.4.11.23
   Glycyl-L-glutamate + H2O <=> L-glutamate + Glycine  (cytosol)
   Genes: (WAK_RS0103170 or WP_001018194.1) or WAK_RS0101050 or WAK_RS0110920 or WAK_RS0121375 or WAK_RS0117980 or WAK_RS0120630 or WAK_RS0111585 or (WAK_RS0100775 or WAK_RS0120630)

14. Hydrolysis of Glycylleucine (GLYLEUHYDROc), EC 3.4.11.2
   Glycylleucine + H2O <=> Glycine + L-leucine  (cytosol)
   Genes: (WP_001018194.1 or WAK_RS0103170) or WAK_RS0101050 or WAK_RS0110920 or WAK_RS0121375 or WAK_RS0117980 or WAK_RS0120630 or WAK_RS0111585 or (WAK_RS0100775 or WAK_RS0120630)

15. Hydrolysis of Glycylphenylalanine (GLYPHEHYc), EC 3.4.11.2
   Glycylphenylalanine + H2O <=> Glycine + L-phenylalanine  (cytosol)
   Genes: (WAK_RS0103170 or WP_001018194.1) or WAK_RS0101050 or WAK_RS0110920 or WAK_RS0121375 or WAK_RS0117980 or WAK_RS0120630 or WAK_RS0111585 or (WAK_RS0120630 or WAK_RS0100775)

16. Hydrolysis of Prolylglycine (GLYPROPRO1c), EC 3.4.13.18
   Glycylproline + H2O <=> Glycine + L-proline  (cytosol)
   Genes: (WP_001018194.1 or WAK_RS0103170) or WAK_RS0101050 or WAK_RS0110920 or WAK_RS0121375 or WAK_RS0117980 or WAK_RS0120630 or WAK_RS0111585 or (WAK_RS0100775 or WAK_RS0120630)

17. Hydrolysis of Glycyl-L-tyrosine (GLYTYR1c), EC 3.4.11.23
   Glycyl-L-tyrosine + H2O <=> Glycine + L-tyrosine  (cytosol)
   Genes: (WP_001018194.1 or WAK_RS0103170) or WAK_RS0101050 or WAK_RS0110920 or WAK_RS0121375 or WAK_RS0117980 or WAK_RS0120630 or WAK_RS0111585 or (WAK_RS0100775 or WAK_RS0120630)

18. Gly-Cys aminopeptidase (AMPTASEGC)
   Gly-Cys + H2O => L-cysteine + Glycine  (cytosol)
   Genes: (WAK_RS0103170 or WP_001018194.1) or WAK_RS0101050 or WAK_RS0110920 or WAK_RS0121375 or WAK_RS0117980 or WAK_RS0120630 or WAK_RS0111585 or (WAK_RS0100775 or WAK_RS0120630)